Citrate cycle (TCA cycle) in an organism or community that the file does not name
Subsystem of iGD1575_refined_model (diCenzo-GC/Tn-Core), a genome-scale metabolic model of an organism or community that the file does not name. It holds 12 reactions and 10 genes.
The model file names no subsystems; reactions are grouped by the subsystem or pathway that their identifiers have in BiGG, VMH, KEGG or MetaCyc, so a group may be only a fragment of its pathway.

1. Isocitrate:NADP+ oxidoreductase (decarboxylating), EC 1.1.1.42
   NADP + Isocitrate ⇌ H+ + NADPH + Oxalosuccinate  (cytosol)
   Genes: smc00480
   Note: PROTEIN_ASSOCIATION:icd;KEGG_RID:R01899;PROTEIN_CLASS:1.1.1.42

2. Oxalosuccinate:NADP+ oxidoreductase (decarboxylating), EC 1.1.1.42, 4.1.1.-
   H+ + Oxalosuccinate → CO2 + 2-Oxoglutarate  (cytosol)
   Genes: smc00480
   Note: PROTEIN_ASSOCIATION:icd;KEGG_RID:R00268;PROTEIN_CLASS:1.1.1.42

3. 2-Oxoglutarate:Thiamin diphosphate 2-oxidoreductase(decarboxylating, EC 1.2.4.2
   H+ + 2-Oxoglutarate + TPP → CO2 + 3-Carboxy-1-hydroxypropyl-ThPP  (cytosol)
   Genes: smc02482
   Note: PROTEIN_ASSOCIATION:sucA;KEGG_RID:R00621;PROTEIN_CLASS:1.2.4.2

4. 3-Carboxy-1-hydroxypropyl-ThPP:lipoamde, EC 1.2.4.2
   Lipoamide + 3-Carboxy-1-hydroxypropyl-ThPP → TPP + S-Succinyldihydrolipoamide  (cytosol)
   Genes: smc02482
   Note: PROTEIN_ASSOCIATION:sucA;KEGG_RID:R03316;PROTEIN_CLASS:1.2.4.2

5. succinyl-CoA:enzyme N6-(dihydrolipoyl)lysine S-succinyltransferase, EC 2.3.1.61
   Dihydrolipoamide + Succinyl-CoA ⇌ CoA + S-Succinyldihydrolipoamide  (cytosol)
   Genes: smc02483 and smc02482
   Note: PROTEIN_ASSOCIATION:(sucB and sucA);KEGG_RID:R02570;PROTEIN_CLASS:2.3.1.61

6. (S)-malate:NAD+ oxidoreductase, EC 1.1.1.299, 1.1.1.37
   NAD + L-Malate ⇌ H+ + NADH + Oxaloacetate  (cytosol)
   Genes: smc02479
   Note: PROTEIN_ASSOCIATION:mdh;KEGG_RID:R00342;PROTEIN_CLASS:1.1.1.37

7. Citrate oxaloacetate-lyase ((pro-3S)-CH2COO- -> acetyl-CoA), EC 2.3.3.1, 2.3.3.16, 2.3.3.3
   Acetyl-CoA + H2O + Oxaloacetate → H+ + CoA + Citrate  (cytosol)
   Genes: smc02087
   Note: PROTEIN_ASSOCIATION:gltA;KEGG_RID:R00351;PROTEIN_CLASS:2.3.3.1

8. citrate hydro-lyase, EC 4.2.1.3, 4.2.1.4
   Citrate ⇌ H2O + cis-Aconitate  (cytosol)
   Genes: smc03846
   Note: PROTEIN_ASSOCIATION:acnA;KEGG_RID:R01325;PROTEIN_CLASS:4.2.1.3

9. isocitrate hydro-lyase, EC 4.2.1.3
   Isocitrate ⇌ H2O + cis-Aconitate  (cytosol)
   Genes: smc03846
   Note: PROTEIN_ASSOCIATION:acnA;KEGG_RID:R01900;PROTEIN_CLASS:4.2.1.3

10. Pyruvate:carbon-dioxide ligase (ADP-forming), EC 6.4.1.1
   ATP + H2CO3 + Pyruvate ⇌ H+ + ADP + Phosphate + Oxaloacetate  (cytosol)
   Genes: smc03895
   Note: PROTEIN_ASSOCIATION:pyc;KEGG_RID:R00344;PROTEIN_CLASS:6.4.1.1

11. (S)-Malate hydro-lyase, EC 4.2.1.2
   L-Malate ⇌ Fumarate + H2O  (cytosol)
   Genes: smc00149
   Note: PROTEIN_ASSOCIATION:fumC;KEGG_RID:R01082;PROTEIN_CLASS:4.2.1.2

12. Succinate:CoA ligase (ADP-forming), EC 6.2.1.5
   ATP + CoA + Succinate ⇌ ADP + Phosphate + Succinyl-CoA  (cytosol)
   Genes: smc02480 and smc02481
   Note: PROTEIN_ASSOCIATION:(sucC and sucD);KEGG_RID:R00405;PROTEIN_CLASS:6.2.1.4